ClAceto2 (MartinsMednis/ModeRator): Thiamine metabolism
Organism: Clostridium acetobutylicum ATCC 824
8 reactions and 3 genes.

1. ATP:thiamine diphosphotransferase, EC 2.7.6.2
   ATP + Thiamine ⇌ AMP + Thiamin diphosphate + 0.87 H+  (cytoplasm)
   Genes: Unassigned

2. ATP:thiamin-phosphate phosphotransferase, EC 2.7.4.16
   ATP + 0.39 H+ + Thiamin monophosphate ⇌ ADP + Thiamin diphosphate  (cytoplasm)
   Genes: Unassigned

3. ATP:4-amino-5-hydroxymethyl-2-methylpyrimidine 5-phosphotransferase, EC 2.7.1.49
   ATP + 4-Amino-5-hydroxymethyl-2-methylpyrimidine ⇌ ADP + 0.7 H+ + 4-Amino-2-methyl-5-phosphomethylpyrimidine  (cytoplasm)
   Genes: CAC3095

4. ATP:4-amino-2-methyl-5-phosphomethylpyrimidine phosphotransferase, EC 2.7.4.7
   ATP + 0.31 H+ + 4-Amino-2-methyl-5-phosphomethylpyrimidine ⇌ ADP + 2-Methyl-4-amino-5-hydroxymethylpyrimidine diphosphate  (cytoplasm)
   Genes: CAC3095

5. 2-methyl-4-amino-5-hydroxymethylpyrimidine-diphosphate:4-methyl-5-, EC 2.5.1.3
   0.62 H+ + 4-Methyl-5-(2-phosphoethyl)-thiazole + 2-Methyl-4-amino-5-hydroxymethylpyrimidine diphosphate ⇌ Diphosphate + Thiamin monophosphate  (cytoplasm)
   Genes: CAC0495|CAC2920

6. NaN
   4-Amino-5-hydroxymethyl-2-methylpyrimidine → 1.98 H+ + Aminoimidazole ribotide  (cytoplasm)
   Genes: Unassigned

7. malonyl-CoA:N-methylanthraniloyl-CoA malonyltransferase (cyclizing)
   Pyruvate + 1.03 H+ + D-Glyceraldehyde 3-phosphate → CO2 + 1-Deoxy-D-xylulose 5-phosphate  (cytoplasm)
   Genes: Unassigned

8. acyl-CoA:malonyl-CoA C-acyltransferase (decarboxylating, oxoacyl-
   Glycine + 1.09 H+ + L-Cysteine + 1-Deoxy-D-xylulose 5-phosphate ⇌ 3 H2O + CO2 + L-Alanine + 4-Methyl-5-(2-phosphoethyl)-thiazole  (cytoplasm)
   Genes: Unassigned

Genes: Unassigned, CAC0495|CAC2920, CAC3095